# Peroxisome - Actinobacillus suis H91-0380
KEGG pathway asi04146
Organism: Actinobacillus suis H91-0380 (Prokaryotes > Bacteria > other Gammaproteobacteria > Actinobacillus)
Derived from the reference map by orthology, which does not show that the pathway is active here.
Class: Cellular Processes > Transport and catabolism

## Genes
ASU2_05175: long-chain-fatty-acid--CoA ligase [K01897; EC 6.2.1.3]
ASU2_07575: FAA1 protein [K01897; EC 6.2.1.3]
nudC (ASU2_06745): NADH pyrophosphatase [K03426; EC 3.6.1.22]
ASU2_03665: isocitrate dehydrogenase [K00031; EC 1.1.1.42]
ASU2_01715: catalase [K03781; EC 1.11.1.6]
ASU2_00020: superoxide dismutase [K04565; EC 1.15.1.1]
ASU2_01295: manganese superoxide dismutase [K04564; EC 1.15.1.1]
